One subsystem of 626937.0 (lanl/friendlyNets), a genome-scale metabolic model of Christensenella minuta: 7 reactions and 5 genes.
The model file names no subsystems; reactions are grouped by the subsystem or pathway that their identifiers have in BiGG, VMH, KEGG or MetaCyc, so a group may be only a fragment of its pathway.

1. Propanoyl-CoA:carbon-dioxide ligase (ADP-forming), EC 6.4.1.3
   Propionyl-CoA + ATP + H2CO3 → D-methylmalonyl-CoA + ADP + Phosphate + H+  (cytosol)
   Genes: B1H56_RS03535

2. L-Isoleucine:2-oxoglutarate aminotransferase, EC 2.6.1.42
   L-Isoleucine + 2-Oxoglutarate ⇌ 3MOP + L-Glutamate  (cytosol)
   Genes: B1H56_RS00350

3. L-Valine:2-oxoglutarate aminotransferase, EC 2.6.1.42, 2.6.1.6
   L-Valine + 2-Oxoglutarate ⇌ L-Glutamate + 3-Methyl-2-oxobutanoate  (cytosol)
   Genes: B1H56_RS00350

4. L-Leucine:2-oxoglutarate aminotransferase, EC 2.6.1.42, 2.6.1.6, 2.6.1.67
   2-Oxoglutarate + L-Leucine ⇌ 4MOP + L-Glutamate  (cytosol)
   Genes: B1H56_RS00350

5. (S)-3-Hydroxyisobutyryl-CoA hydro-lyase, EC 4.2.1.17
   Methacrylyl-CoA + H2O ⇌ (S)-3-Hydroxyisobutyryl-CoA  (cytosol)
   Genes: B1H56_RS13810

6. (2S,3S)-3-Hydroxy-2-methylbutanoyl-CoA hydro-liase, EC 4.2.1.17
   2-methyl-3-hydroxy-butyryl-CoA ⇌ Tiglyl-CoA + H2O  (cytosol)
   Genes: B1H56_RS13810

7. acetyl-CoA:propanoyl-CoA 2-C-acetyltransferase, EC 2.3.1.16, 2.3.1.9
   Acetyl-CoA + Propionyl-CoA ⇌ 2-Methylacetoacetyl-CoA + CoA  (cytosol)
   Genes: WP_066522887.1 or B1H56_RS13370

Genes: B1H56_RS03535, B1H56_RS00350, B1H56_RS13810, WP_066522887.1, B1H56_RS13370

Subsystem: Valine, leucine and isoleucine degradation